AGORA2 Citrobacter sp A1: Valine, leucine, and isoleucine metabolism
Organism: Citrobacter sp A1
31 reactions and 28 genes.

reaction | equation | compartment | EC | gene rule | PMID
23DHMPO: (R)-2,3-Dihydroxy-3-methylpentanoate:NADP+ oxidoreductase | (R)-2,3-Dihydroxy-3-methylpentanoate + Nicotinamide adenine dinucleotide phosphate <=> (R)-3-Hydroxy-3-methyl-2-oxopentanoate + proton + Nicotinamide adenine dinucleotide phosphate - reduced | cytosol | 1.1.1.86 | WYG_RS08015 | -
2AHBUTI: (S)-2-Aceto-2-hydroxybutanoate isomerase | (S)-2-Aceto-2-hydroxybutanoate <=> (R)-3-Hydroxy-3-methyl-2-oxopentanoate | cytosol | 1.1.1.86, 5.4.99.3 | WYG_RS08015 | -
ACOADH2: acyl-CoA dehydrogenase (Isobutiryl-CoA) | 2 isobutyryl-CoA(4-) + O2 => 2 2-Methylprop-2-enoyl-CoA + 2 Water | cytosol | 1.3.8.1 | WYG_RS02325 | -
DHAD1: dihydroxy-acid dehydratase (2,3-dihydroxy-3-methylbutanoate) | (R)-2,3-Dihydroxy-3-methylbutanoate => 3-methyl-2-oxobutanoate + Water | cytosol | 4.2.1.9 | WYG_RS08035 | -
3MOBS: 3-methyl-2-oxobutanoate synthase | 3-Carboxy-3-hydroxy-4-methylpentanoate + Coenzyme A + proton <=> 3-methyl-2-oxobutanoate + Acetyl-CoA + Water | cytosol | 2.3.3.13, 4.1.3.12 | WYG_RS13425 | -
VALTA: Valine Transaminase | 2-Oxoglutarate + L-valine <=> 3-methyl-2-oxobutanoate + L-glutamate | cytosol | 2.6.1.42, 2.6.1.6 | WYG_RS08040 | -
VPAMTr: Valine-pyruvate aminotransferase, reversible | Pyruvate + L-valine <=> 3-methyl-2-oxobutanoate + L-alanine | cytosol | 2.6.1.66 | WYG_RS14635 | -
ILETA: Isoleucine Transaminase | 2-Oxoglutarate + L-isoleucine <=> 3-methyl-2-oxopentanoate + L-glutamate | cytosol | 2.6.1.42 | WYG_RS08040 | -
OIVD3: 2-oxoisovalerate dehydrogenase (acylating; 3-methyl-2-oxopentanoate) | 3-methyl-2-oxopentanoate + Coenzyme A + Nicotinamide adenine dinucleotide => 2-methylbutanoyl-CoA(4-) + Carbon dioxide + Nicotinamide adenine dinucleotide - reduced | cytosol | 1.2.1.25 | - | -
ACOAD20: (S)-2-methylbutanoyl-CoA:oxygen 2,3-oxidoreductase | 2 2-methylbutanoyl-CoA(4-) + O2 => 2 2-methylcrotonoyl-CoA(4-) + 2 Water | cytosol | 1.3.8.1 | WYG_RS02325 | -
LEUTA: Leucine Transaminase | 2-Oxoglutarate + L-leucine <=> 4-methyl-2-oxopentanoate + L-glutamate | cytosol | 2.6.1.42, 2.6.1.6, 2.6.1.67 | WYG_RS08040 | -
OIVD1r: 2-oxoisovalerate dehydrogenase (acylating; 4-methyl-2-oxopentaoate) | 4-methyl-2-oxopentanoate + Coenzyme A + Nicotinamide adenine dinucleotide <=> Carbon dioxide + Isovaleryl-CoA + Nicotinamide adenine dinucleotide - reduced | cytosol | 1.2.1.25 | - | -
DHAD2: Dihydroxy-acid dehydratase (2,3-dihydroxy-3-methylpentanoate) | (R)-2,3-Dihydroxy-3-methylpentanoate => 3-methyl-2-oxopentanoate + Water | cytosol | 4.2.1.9 | WYG_RS08035 | -
HIBD: 3 hydroxyisobutyrate dehydrogenase | 3-hydroxy-2-methylpropanoate + Nicotinamide adenine dinucleotide => 2-methyl-3-oxopropanoate + proton + Nicotinamide adenine dinucleotide - reduced | cytosol | 1.1.1.31 | WYG_RS07435 or WYG_RS07695 or WYG_RS12320 | -
MMSAD1: methylmalonate-semialdehyde dehydrogenase | 2-methyl-3-oxopropanoate + Coenzyme A + Nicotinamide adenine dinucleotide => Carbon dioxide + Nicotinamide adenine dinucleotide - reduced + Propanoyl-CoA | cytosol | 1.2.1.27 | WYG_RS15670 | -
IPMDr: 3-isopropylmalate dehydrogenase (EC 1.1.1.85) | 3-Carboxy-2-hydroxy-4-methylpentanoate + Nicotinamide adenine dinucleotide <=> 3-Carboxy-4-methyl-2-oxopentanoate + proton + Nicotinamide adenine dinucleotide - reduced | cytosol | 1.1.1.85 | WYG_RS13420 | -
OMCDC: 2-Oxo-4-methyl-3-carboxypentanoate decarboxylation | 3-Carboxy-4-methyl-2-oxopentanoate + proton => 4-methyl-2-oxopentanoate + Carbon dioxide | cytosol | 1.1.1.85 | - | -
IPPMIa: 3-isopropylmalate dehydratase | 3-Carboxy-2-hydroxy-4-methylpentanoate <=> 2-Isopropylmaleate + Water | cytosol | 4.2.1.33 | WYG_RS13410 or WYG_RS13415 or (WYG_RS13410 and WYG_RS13415) | -
IPPMIb: 2-isopropylmalate hydratase | 2-Isopropylmaleate + Water <=> 3-Carboxy-3-hydroxy-4-methylpentanoate | cytosol | 4.2.1.33 | WYG_RS13410 or WYG_RS13415 or (WYG_RS13415 and WYG_RS13410) | -
KARA1: ketol-acid reductoisomerase (2,3-dihydroxy-3-methylbutanoate) | (R)-2,3-Dihydroxy-3-methylbutanoate + Nicotinamide adenine dinucleotide phosphate <=> (S)-2-Acetolactate + proton + Nicotinamide adenine dinucleotide phosphate - reduced | cytosol | 1.1.1.86 | WYG_RS08015 | -
ACLS_b: 2-Acetolactate pyruvate-lyase (carboxylating) | (S)-2-Acetolactate + Thiamine diphosphate <=> Hydroxy ethyl Thiamin diphosphate + Pyruvate | cytosol | 2.2.1.6 | (WYG_RS08050 or WYG_RS13435 or WYG_RS05505) and (WYG_RS05500 or WYG_RS13440 or WYG_RS08045) | -
ACHBPL: (S)-2-Aceto-2-hydroxybutanoate pyruvate-lyase (carboxylating) | 2-Oxobutanoate + Hydroxy ethyl Thiamin diphosphate <=> (S)-2-Aceto-2-hydroxybutanoate + Thiamine diphosphate | cytosol | 2.2.1.6 | (WYG_RS13440 or WYG_RS08045 or WYG_RS05500) and (WYG_RS13435 or WYG_RS05505 or WYG_RS08050) | -
ACLS_a: pyruvatethiamin diphosphate acetaldehydetransferase | proton + Pyruvate + Thiamine diphosphate => Carbon dioxide + Hydroxy ethyl Thiamin diphosphate | cytosol | 2.2.1.6 | WYG_RS08690 or ((WYG_RS05500 or WYG_RS13440 or WYG_RS08045) and (WYG_RS08050 or WYG_RS13435 or WYG_RS05505)) or WYG_RS13615 | -
LPAMS: Lipoamide synthase | S-Acetyldihydrolipoamide + Thiamine diphosphate => Hydroxy ethyl Thiamin diphosphate + lipoamide | cytosol | 1.2.4.1 | WYG_RS13615 | -
ALACI: (S)-2-Acetolactate isomerase | (S)-2-Acetolactate <=> 2-Oxo-3-hydroxyisovalerate | cytosol | 5.4.99.3, 1.1.1.86 | WYG_RS08015 | -
KARA3: ketol-acid reductoisomerase (2,3-dihydroxy-3-methylbutanoate) | (R)-2,3-Dihydroxy-3-methylbutanoate + Nicotinamide adenine dinucleotide phosphate <=> 2-Oxo-3-hydroxyisovalerate + proton + Nicotinamide adenine dinucleotide phosphate - reduced | cytosol | 1.1.1.86 | WYG_RS08015 | -
MACCOAT: 2-Methylacetyl-CoA thiolase | 2-methylacetoacetyl-CoA(4-) + Coenzyme A => Acetyl-CoA + Propanoyl-CoA | cytosol | 2.3.1.16 | WYG_RS07440 or WYG_RS12325 or WYG_RS07700 | -
MMCD: Methylmalonyl Coenzyme A Decarboxylase | proton + (S)-methylmalonyl-CoA(5-) => Carbon dioxide + Propanoyl-CoA | cytosol | 4.1.1.9 | WYG_RS16695 | -
MMSAD2: methylmalonate-semialdehyde dehydrogenase (propanol) | Coenzyme A + Nicotinamide adenine dinucleotide + Propanal => proton + Nicotinamide adenine dinucleotide - reduced + Propanoyl-CoA | cytosol | 1.2.1.27 | WYG_RS01395 | -
MMSAD3: methylmalonate-semialdehyde dehydrogenase (malonic semialdehyde) | Coenzyme A + 3-oxopropanoate + Nicotinamide adenine dinucleotide => Acetyl-CoA + Carbon dioxide + Nicotinamide adenine dinucleotide - reduced | cytosol | 1.2.1.27 | WYG_RS15670 | -
OCOAT1: 3-oxoacid CoA-transferase (Succinyl-CoA: acetoacetate) | Acetoacetate + Succinyl-CoA => Acetoacetyl-CoA + Succinate | cytosol | 2.8.3.5 | WYG_RS12330 or WYG_RS12335 | -

Genes: WYG_RS08015, WYG_RS13425, WYG_RS13440, WYG_RS08045, WYG_RS05500, WYG_RS13435, WYG_RS05505, WYG_RS08050, WYG_RS08690, WYG_RS13615, WYG_RS02325, WYG_RS08035, WYG_RS07435, WYG_RS07695, WYG_RS12320, WYG_RS08040, WYG_RS13420, WYG_RS13410, WYG_RS13415, WYG_RS07440, WYG_RS12325, WYG_RS07700, WYG_RS16695, WYG_RS15670, WYG_RS01395, WYG_RS12330, WYG_RS12335, WYG_RS14635